One subsystem of ReBMGlcn (HelgeMonsson/MasterThesis), a genome-scale metabolic model of Escherichia coli str. K-12 substr. MG1655: 10 reactions and 37 genes.
The model file names no subsystems; reactions are grouped by the subsystem or pathway that their identifiers have in BiGG, VMH, KEGG or MetaCyc, so a group may be only a fragment of its pathway.

1. Acetate kinase, EC 2.7.2.1, 2.7.2.15
   Acetate + ATP ⇌ Acetyl phosphate + ADP  (cytosol)
   Genes: ackA [b2296] or purT [b1849] or tdcD [b3115]

2. Phosphotransacetylase, EC 2.3.1.8
   Acetyl-CoA + Phosphate ⇌ Acetyl phosphate + CoA  (cytosol)
   Genes: pta [b2297] or eutD [b2458]

3. Acetyl-CoA synthetase, EC 6.2.1.1
   Acetate + ATP + CoA → Acetyl-CoA + AMP + Diphosphate  (cytosol)
   Genes: acs [b4069]

4. Acetaldehyde dehydrogenase (acetylating), EC 1.2.1.10
   Acetaldehyde + CoA + NAD+ ⇌ Acetyl-CoA + H+ + NADH  (cytosol)
   Genes: mhpF [b0351] or adhE [b1241]

5. Pyruvate synthase
   CoA + 2 Flavodoxin semi oxidized + Pyruvate ⇌ Acetyl-CoA + CO2 + 2 Flavodoxin reduced + H+  (cytosol)
   Genes: (ydbK [b1378] and fldA [b0684]) or (ydbK [b1378] and fldB [b2895])

6. Alcohol dehydrogenase (ethanol), EC 1.1.1.1, 1.1.1.71
   Ethanol + NAD+ ⇌ Acetaldehyde + H+ + NADH  (cytosol)
   Genes: adhE [b1241] or adhP [b1478]

7. D-lactate dehydrogenase, EC 1.1.1.28
   D-Lactate + NAD+ ⇌ H+ + NADH + Pyruvate  (cytosol)
   Genes: ldhA [b1380]

8. Pyruvate formate lyase, EC 2.3.1.54
   CoA + Pyruvate → Acetyl-CoA + Formate  (cytosol)
   Genes: (pflA [b0902] and pflB [b0903]) or (pflA [b0902] and tdcE [b3114]) or (pflD [b3951] and pflC [b3952]) or (pflA [b0902] and pflB [b0903] and grcA [b2579])

9. Formate-hydrogen lyase
   Formate + H+ → CO2 + Hydrogen  (cytosol)
   Genes: (fdhF [b4079] and hyfI [b2489] and hyfG [b2487] and hyfE [b2485] and hyfB [b2482] and hyfC [b2483] and hyfF [b2486] and hyfJ [b2490] and hyfH [b2488] and hyfD [b2484] and hyfA [b2481]) or (fdhF [b4079] and hycD [b2722] and hycC [b2723] and hycB [b2724] and hycF [b2720] and hycE [b2721] and hycG [b2719]) Closed in the default model.

10. Oxaloacetate decarboxylase, EC 1.1.1.38, 1.1.1.40, 4.1.1.3
   H+ + Oxaloacetate → CO2 + Pyruvate  (cytosol)
   Genes: eda [b1850]

Subsystem: Pyruvate metabolism